Result_Synechocystis_iJN678 (ankueken/SCC): Glutamate metabolism
Organism: Synechocystis sp. PCC 6803
8 reactions and 10 genes.

1. glutamine-fructose-6-phosphate transaminase, EC 2.6.1.16
   L-Glutamine + D-Fructose 6-phosphate => L-Glutamate + D-Glucosamine 6-phosphate  (cytosol)
   Genes: sll0220

2. gamma-glutamylcysteine synthetase, EC 6.3.2.2
   ATP + L-Glutamate + L-Cysteine => ADP + H+ + Phosphate + gamma-L-Glutamyl-L-cysteine  (cytosol)
   Genes: slr1269

3. glutathione synthetase, EC 6.3.2.3
   ATP + Glycine + gamma-L-Glutamyl-L-cysteine => ADP + H+ + Phosphate + Reduced glutathione  (cytosol)
   Genes: slr1238

4. glutamate racemase, EC 5.1.1.3
   D-Glutamate <=> L-Glutamate  (cytosol)
   Genes: slr1746

5. Glutamyl-tRNA synthetase, EC 6.1.1.17
   ATP + L-Glutamate + tRNA (Glu) => Diphosphate + AMP + L-Glutamyl-tRNA(Glu)  (cytosol)
   Genes: sll0179

6. glutamyl-tRNA(Gln) amidotransferase, EC 6.3.5.7
   ATP + H2O + L-Glutamine + L-Glutamyl-tRNA(Gln) => ADP + H+ + Phosphate + L-Glutamate + L-Glutaminyl-tRNA(Gln)  (cytosol)
   Genes: slr0877 and sll1435 and slr0033

7. GMP synthase, EC 6.3.4.1
   ATP + Ammonium + Xanthosine 5'-phosphate => 2 H+ + Diphosphate + AMP + GMP  (cytosol)
   Genes: slr0213

8. NAD synthase (glutamine-hydrolysing), EC 6.3.5.1
   ATP + H2O + L-Glutamine + Deamino-NAD+ => H+ + NAD+ + Diphosphate + L-Glutamate + AMP  (cytosol)
   Genes: slr1691

Genes: sll0220, slr0877, sll1435, slr0033, slr1269, slr1746, sll0179, slr0213, slr1238, slr1691